One subsystem of AGORA2 Escherichia coli DEC11D, a genome-scale metabolic model of Escherichia coli DEC11D, version 2.01: 1150 reactions (part 2 of 6).

- L-alanyl-L-aspartate [periplasm] + ATP [cytosol] + H2O [cytosol] => ADP [cytosol] + L-alanyl-L-aspartate [cytosol] + H+ [cytosol] + phosphate [cytosol]. L-alanyl-L-aspartate transport via ABC system, periplasmatic, no gene assigned.
- L-alanyl-L-glutamine [extracellular space] <=> L-alanyl-L-glutamine [periplasm]. L-alanyl-L-glutamine diffusion extracellular to periplasm, no gene assigned.
- L-alanyl-L-glutamine [periplasm] + ATP [cytosol] + H2O [cytosol] => ADP [cytosol] + L-alanyl-L-glutamine [cytosol] + H+ [cytosol] + phosphate [cytosol]. L-alanyl-L-glutamine transport via ABC system, periplasmatic, no gene assigned.
- L-alanyl-L-glutamate [extracellular space] <=> L-alanyl-L-glutamate [periplasm]. L-alanyl-L-glutamate diffusion extracellular to periplasm, no gene assigned.
- L-alanyl-L-glutamate [periplasm] + ATP [cytosol] + H2O [cytosol] => ADP [cytosol] + L-alanyl-L-glutamate [cytosol] + H+ [cytosol] + phosphate [cytosol]. L-alanyl-L-glutamate transport via ABC system, periplasmatic, no gene assigned.
- L-alanylglycine [extracellular space] <=> L-alanylglycine [periplasm]. L-alanylglycine diffusion extracellular to periplasm, no gene assigned.
- L-alanylglycine [periplasm] + ATP [cytosol] + H2O [cytosol] => ADP [cytosol] + L-alanylglycine [cytosol] + H+ [cytosol] + phosphate [cytosol]. L-alanylglycine transport via ABC system, periplasmatic, no gene assigned.
- L-alanyl-L-histidine [extracellular space] <=> L-alanyl-L-histidine [periplasm]. L-alanyl-L-histidine diffusion extracellular to periplasm, no gene assigned.
- L-alanyl-L-histidine [periplasm] + ATP [cytosol] + H2O [cytosol] => ADP [cytosol] + L-alanyl-L-histidine [cytosol] + H+ [cytosol] + phosphate [cytosol]. L-alanyl-L-histidine transport via ABC system, periplasmatic, no gene assigned.
- L-alanyl-L-leucine [extracellular space] <=> L-alanyl-L-leucine [periplasm]. L-alanyl-L-leucine diffusion extracellular to periplasm, no gene assigned.
- L-alanyl-L-leucine [periplasm] + ATP [cytosol] + H2O [cytosol] => ADP [cytosol] + L-alanyl-L-leucine [cytosol] + H+ [cytosol] + phosphate [cytosol]. L-alanyl-L-leucine transport via ABC system, periplasmatic, no gene assigned.
- L-alanyl-L-threonine [extracellular space] <=> L-alanyl-L-threonine [periplasm]. L-alanyl-L-threonine diffusion extracellular to periplasm, no gene assigned.
- L-alanyl-L-threonine [periplasm] + ATP [cytosol] + H2O [cytosol] => ADP [cytosol] + L-alanyl-L-threonine [cytosol] + H+ [cytosol] + phosphate [cytosol]. L-alanyl-L-threonine transport via ABC system, periplasmatic, no gene assigned.
- D-alanine [extracellular space] <=> D-alanine [periplasm]. D-alanine diffusion extracellular to periplasm, no gene assigned.
- D-alanine [periplasm] + H+ [periplasm] <=> D-alanine [cytosol] + H+ [cytosol]. D-Alanine Transport via Proton Symport, periplasmatic, no gene assigned.
- L-alanine [extracellular space] <=> L-alanine [periplasm]. L-alanine diffusion extracellular to periplasm, no gene assigned.
- L-alanine [periplasm] <=> L-alanine [cytosol]. Transport of Alanine via Pat4, periplasmatic, no gene assigned.
- L-alanine [periplasm] + H+ [periplasm] => L-alanine [cytosol] + H+ [cytosol]. L-alanine transport in via proton symport, periplasmatic, no gene assigned.
- Allantoin [extracellular space] <=> Allantoin [periplasm]. Allantoin diffusion extracellular to periplasm, no gene assigned.
- Allantoin [periplasm] + H+ [periplasm] <=> Allantoin [cytosol] + H+ [cytosol]. Allatoin transport in via proton symport, periplasmatic, no gene assigned.
- 4-Hydroxyalprazolam Glucuronide [extracellular space] <=> 4-Hydroxyalprazolam Glucuronide [periplasm]. 4-Hydroxyalprazolam Glucuronide diffusion extracellular to periplasm, no gene assigned.
- 4-Hydroxyalprazolam Glucuronide [periplasm] + H+ [periplasm] => 4-Hydroxyalprazolam Glucuronide [cytosol] + H+ [cytosol]. Glucuronate transport in via proton symport 4-Hydroxyalprazolam Glucuronide, periplasmatic, no gene assigned.
- 4-Hydroxyalprazolam [cytosol] => 4-Hydroxyalprazolam [periplasm]. beta-glucuronidase reaction product export 4-Hydroxyalprazolam, periplasmatic, no gene assigned.
- 4-Hydroxyalprazolam [extracellular space] <=> 4-Hydroxyalprazolam [periplasm]. 4-Hydroxyalprazolam diffusion extracellular to periplasm, no gene assigned.
- Alpha-Hydroxyalprazolam Glucuronide [extracellular space] <=> Alpha-Hydroxyalprazolam Glucuronide [periplasm]. Alpha-Hydroxyalprazolam Glucuronide diffusion extracellular to periplasm, no gene assigned.
- Alpha-Hydroxyalprazolam Glucuronide [periplasm] + H+ [periplasm] => Alpha-Hydroxyalprazolam Glucuronide [cytosol] + H+ [cytosol]. Glucuronate transport in via proton symport Alpha-Hydroxyalprazolam Glucuronide, periplasmatic, no gene assigned.
- Alpha-Hydroxyalprazolam [cytosol] => Alpha-Hydroxyalprazolam [periplasm]. beta-glucuronidase reaction product export Alpha-Hydroxyalprazolam, periplasmatic, no gene assigned.
- Alpha-Hydroxyalprazolam [extracellular space] <=> Alpha-Hydroxyalprazolam [periplasm]. Alpha-Hydroxyalprazolam diffusion extracellular to periplasm, no gene assigned.
- Desmethylalfentanil Glucuronide (AM14 Glucuronide) [extracellular space] <=> Desmethylalfentanil Glucuronide (AM14 Glucuronide) [periplasm]. Desmethylalfentanil Glucuronide (AM14 Glucuronide) diffusion extracellular to periplasm, no gene assigned.
- Desmethylalfentanil Glucuronide (AM14 Glucuronide) [periplasm] + H+ [periplasm] => Desmethylalfentanil Glucuronide (AM14 Glucuronide) [cytosol] + H+ [cytosol]. Glucuronate transport in via proton symport Desmethylalfentanil Glucuronide (AM14 Glucuronide), periplasmatic, no gene assigned.
- Desmethylalfentanil (AM14) [cytosol] => Desmethylalfentanil (AM14) [periplasm]. beta-glucuronidase reaction product export Desmethylalfentanil (AM14), periplasmatic, no gene assigned.
- Desmethylalfentanil (AM14) [extracellular space] <=> Desmethylalfentanil (AM14) [periplasm]. Desmethylalfentanil (AM14) diffusion extracellular to periplasm, no gene assigned.
- AM1c (cyclosporine) [cytosol] => AM1c (cyclosporine) [periplasm]. beta-glucuronidase reaction product export AM1c (cyclosporine), periplasmatic, no gene assigned.
- AM1c (cyclosporine) [extracellular space] <=> AM1c (cyclosporine) [periplasm]. AM1c (cyclosporine) diffusion extracellular to periplasm, no gene assigned.
- AM1c-glucuronide (cyclosporine) [extracellular space] <=> AM1c-glucuronide (cyclosporine) [periplasm]. AM1c-glucuronide (cyclosporine) diffusion extracellular to periplasm, no gene assigned.
- AM1c-glucuronide (cyclosporine) [periplasm] + H+ [periplasm] => AM1c-glucuronide (cyclosporine) [cytosol] + H+ [cytosol]. Glucuronate transport in via proton symport AM1c-glucuronide (cyclosporine), periplasmatic, no gene assigned.
- N-(4-Hydroxyphenyl)Propanamide Glucuronide (AM5 Glucuronide) [extracellular space] <=> N-(4-Hydroxyphenyl)Propanamide Glucuronide (AM5 Glucuronide) [periplasm]. N-(4-Hydroxyphenyl)Propanamide Glucuronide (AM5 Glucuronide) diffusion extracellular to periplasm, no gene assigned.
- N-(4-Hydroxyphenyl)Propanamide Glucuronide (AM5 Glucuronide) [periplasm] + H+ [periplasm] => N-(4-Hydroxyphenyl)Propanamide Glucuronide (AM5 Glucuronide) [cytosol] + H+ [cytosol]. Glucuronate transport in via proton symport N-(4-Hydroxyphenyl)Propanamide Glucuronide (AM5 Glucuronide), periplasmatic, no gene assigned.
- N-(4-Hydroxyphenyl)Propanamide (AM5) [cytosol] => N-(4-Hydroxyphenyl)Propanamide (AM5) [periplasm]. beta-glucuronidase reaction product export N-(4-Hydroxyphenyl)Propanamide (AM5), periplasmatic, no gene assigned.
- N-(4-Hydroxyphenyl)Propanamide (AM5) [extracellular space] <=> N-(4-Hydroxyphenyl)Propanamide (AM5) [periplasm]. N-(4-Hydroxyphenyl)Propanamide (AM5) diffusion extracellular to periplasm, no gene assigned.
- Desmethylnoralfentanil Glucuronide (AM6 Glucuronide) [extracellular space] <=> Desmethylnoralfentanil Glucuronide (AM6 Glucuronide) [periplasm]. Desmethylnoralfentanil Glucuronide (AM6 Glucuronide) diffusion extracellular to periplasm, no gene assigned.
- Desmethylnoralfentanil Glucuronide (AM6 Glucuronide) [periplasm] + H+ [periplasm] => Desmethylnoralfentanil Glucuronide (AM6 Glucuronide) [cytosol] + H+ [cytosol]. Glucuronate transport in via proton symport Desmethylnoralfentanil Glucuronide (AM6 Glucuronide), periplasmatic, no gene assigned.
- Desmethylnoralfentanil (AM6) [cytosol] => Desmethylnoralfentanil (AM6) [periplasm]. beta-glucuronidase reaction product export Desmethylnoralfentanil (AM6), periplasmatic, no gene assigned.
- Desmethylnoralfentanil (AM6) [extracellular space] <=> Desmethylnoralfentanil (AM6) [periplasm]. Desmethylnoralfentanil (AM6) diffusion extracellular to periplasm, no gene assigned.
- Carboxylamiodarone Glucuronide (M19) [extracellular space] <=> Carboxylamiodarone Glucuronide (M19) [periplasm]. Carboxylamiodarone Glucuronide (M19) diffusion extracellular to periplasm, no gene assigned.
- Carboxylamiodarone Glucuronide (M19) [periplasm] + H+ [periplasm] => Carboxylamiodarone Glucuronide (M19) [cytosol] + H+ [cytosol]. Glucuronate transport in via proton symport Carboxylamiodarone Glucuronide (M19), periplasmatic, no gene assigned.
- Carboxylamiodarone (M12) [cytosol] => Carboxylamiodarone (M12) [periplasm]. beta-glucuronidase reaction product export Carboxylamiodarone (M12), periplasmatic, no gene assigned.
- Carboxylamiodarone (M12) [extracellular space] <=> Carboxylamiodarone (M12) [periplasm]. Carboxylamiodarone (M12) diffusion extracellular to periplasm, no gene assigned.
- Amiodarone Glucuronide (M16) [extracellular space] <=> Amiodarone Glucuronide (M16) [periplasm]. Amiodarone Glucuronide (M16) diffusion extracellular to periplasm, no gene assigned.
- Amiodarone Glucuronide (M16) [periplasm] + H+ [periplasm] => Amiodarone Glucuronide (M16) [cytosol] + H+ [cytosol]. Glucuronate transport in via proton symport Amiodarone Glucuronide (M16), periplasmatic, no gene assigned.
- Amiodarone [cytosol] => Amiodarone [periplasm]. beta-glucuronidase reaction product export Amiodarone, periplasmatic, no gene assigned.
- Amiodarone [extracellular space] <=> Amiodarone [periplasm]. Amiodarone diffusion extracellular to periplasm, no gene assigned.
- Amantadine M6 Glucuronide [extracellular space] <=> Amantadine M6 Glucuronide [periplasm]. Amantadine M6 Glucuronide diffusion extracellular to periplasm, no gene assigned.
- Amantadine M6 Glucuronide [periplasm] + H+ [periplasm] => Amantadine M6 Glucuronide [cytosol] + H+ [cytosol]. Glucuronate transport in via proton symport Amantadine M6 Glucuronide, periplasmatic, no gene assigned.
- Oxidation Product Of M3 M6 [cytosol] => Oxidation Product Of M3 M6 [periplasm]. beta-glucuronidase reaction product export Oxidation Product Of M3 M6, periplasmatic, no gene assigned.
- Oxidation Product Of M3 M6 [extracellular space] <=> Oxidation Product Of M3 M6 [periplasm]. Oxidation Product Of M3 M6 diffusion extracellular to periplasm, no gene assigned.
- 4-Aminobenzoylglycine Glucuronide [extracellular space] <=> 4-Aminobenzoylglycine Glucuronide [periplasm]. 4-Aminobenzoylglycine Glucuronide diffusion extracellular to periplasm, no gene assigned.
- 4-Aminobenzoylglycine Glucuronide [periplasm] + H+ [periplasm] => 4-Aminobenzoylglycine Glucuronide [cytosol] + H+ [cytosol]. Glucuronate transport in via proton symport 4-Aminobenzoylglycine Glucuronide, periplasmatic, no gene assigned.
- 4-Aminobenzoylglycine [cytosol] => 4-Aminobenzoylglycine [periplasm]. beta-glucuronidase reaction product export 4-Aminobenzoylglycine, periplasmatic, no gene assigned.
- 4-Aminobenzoylglycine [extracellular space] <=> 4-Aminobenzoylglycine [periplasm]. 4-Aminobenzoylglycine diffusion extracellular to periplasm, no gene assigned.
- 7-Amino Nitrozepam [extracellular space] <=> 7-Amino Nitrozepam [periplasm]. 7-Amino Nitrozepam diffusion extracellular to periplasm, no gene assigned.
- L-arabinose [extracellular space] <=> L-arabinose [periplasm]. L-arabinose diffusion extracellular to periplasm, no gene assigned.
- L-arabinose [periplasm] + ATP [cytosol] + H2O [cytosol] => ADP [cytosol] + L-arabinose [cytosol] + H+ [cytosol] + phosphate [cytosol]. L-arabinose transport via ABC system, periplasmatic (EC 3.6.3.17), no gene assigned.
- L-arabinose [periplasm] + H+ [periplasm] <=> L-arabinose [cytosol] + H+ [cytosol]. L-arabinose transport via proton symport, periplasmatic, no gene assigned.
- Arbutin [extracellular space] <=> Arbutin [periplasm]. Arbutin diffusion extracellular to periplasm, no gene assigned.
- Arbutin [periplasm] + Phosphoenolpyruvate [cytosol] => Arbutin 6-phosphate [cytosol] + Pyruvate [cytosol]. arbutin transport via PEP:Pyr PTS, periplasmatic, no gene assigned.
- L-arginine [extracellular space] <=> L-arginine [periplasm]. L-arginine diffusion extracellular to periplasm, no gene assigned.
- L-arginine [periplasm] + Ornithine [cytosol] <=> L-arginine [cytosol] + Ornithine [periplasm]. Y+Lat2 Utilized Transport, periplasmatic, no gene assigned.
- ATP [cytosol] + H2O [cytosol] + Ornithine [periplasm] => ADP [cytosol] + H+ [cytosol] + Ornithine [cytosol] + phosphate [cytosol]. ornithine transport via ABC system, periplasmatic (EC 3.6.3.21), no gene assigned.
- Ornithine [cytosol] + Putrescine [periplasm] <=> Ornithine [periplasm] + Putrescine [cytosol]. putrescine/ornithine antiporter, periplasmatic, no gene assigned.
- Ornithine [extracellular space] <=> Ornithine [periplasm]. Ornithine diffusion extracellular to periplasm, no gene assigned.
- Putrescine [cytosol] => Putrescine [periplasm]. putrescine excretion (cytosol to extracellular), periplasmatic, no gene assigned.
- ATP [cytosol] + H2O [cytosol] + Putrescine [periplasm] => ADP [cytosol] + H+ [cytosol] + phosphate [cytosol] + Putrescine [cytosol]. Putrescine-ABC transport, periplasmatic (EC 3.6.3.31), no gene assigned.
- H+ [periplasm] + Putrescine [periplasm] => H+ [cytosol] + Putrescine [cytosol]. putrescine transport in via proton symport, periplasmatic, no gene assigned.
- Putrescine [extracellular space] <=> Putrescine [periplasm]. Putrescine diffusion extracellular to periplasm, no gene assigned.
- L-asparagine [extracellular space] <=> L-asparagine [periplasm]. L-asparagine diffusion extracellular to periplasm, no gene assigned.
- L-asparagine [periplasm] + H+ [periplasm] <=> L-asparagine [cytosol] + H+ [cytosol]. L-asparagine reversible transport via proton symport, periplasmatic, no gene assigned.
- arsenite [extracellular space] <=> arsenite [periplasm]. arsenite diffusion extracellular to periplasm, no gene assigned.
- arsenite [periplasm] <=> arsenite [cytosol]. arsenite transport via diffusion, periplasmatic, no gene assigned.
- arsenate [extracellular space] <=> arsenate [periplasm]. arsenate diffusion extracellular to periplasm, no gene assigned.
- arsenate [periplasm] <=> arsenate [cytosol]. Arsenate transport via permease, periplasmatic, no gene assigned.
- L-aspartate [extracellular space] <=> L-aspartate [periplasm]. L-aspartate diffusion extracellular to periplasm, no gene assigned.
- L-aspartate [periplasm] + ATP [cytosol] + H2O [cytosol] => ADP [cytosol] + L-aspartate [cytosol] + H+ [cytosol] + phosphate [cytosol]. L-aspartate transport via ABC system, periplasmatic (EC 3.6.3.21), no gene assigned.
- L-aspartate [periplasm] + 2 H+ [periplasm] => L-aspartate [cytosol] + 2 H+ [cytosol]. Aspartate transport via proton symport (2 H) irreversible, periplasmatic, no gene assigned.
- L-aspartate [periplasm] + 3 H+ [periplasm] => L-aspartate [cytosol] + 3 H+ [cytosol]. L-asparate transport via proton symport (3 H), periplasmatic, no gene assigned.
- atorvastatin-acid [cytosol] => atorvastatin-acid [periplasm]. beta-glucuronidase reaction product export atorvastatin-acid, periplasmatic, no gene assigned.
- atorvastatin-acid [extracellular space] <=> atorvastatin-acid [periplasm]. atorvastatin-acid diffusion extracellular to periplasm, no gene assigned.
- atorvastatin-acyl-glucuronide / G2 [extracellular space] <=> atorvastatin-acyl-glucuronide / G2 [periplasm]. atorvastatin-acyl-glucuronide / G2 diffusion extracellular to periplasm, no gene assigned.
- atorvastatin-acyl-glucuronide / G2 [periplasm] + H+ [periplasm] => atorvastatin-acyl-glucuronide / G2 [cytosol] + H+ [cytosol]. Glucuronate transport in via proton symport atorvastatin-acyl-glucuronide / G2, periplasmatic, no gene assigned.
- atorvastatin-ether-glucuronide -G1 [extracellular space] <=> atorvastatin-ether-glucuronide -G1 [periplasm]. atorvastatin-ether-glucuronide -G1 diffusion extracellular to periplasm, no gene assigned.
- atorvastatin-ether-glucuronide -G1 [periplasm] + H+ [periplasm] => atorvastatin-ether-glucuronide -G1 [cytosol] + H+ [cytosol]. Glucuronate transport in via proton symport atorvastatin-ether-glucuronide -G1, periplasmatic, no gene assigned.
- atorvastatin-lactone-ether-glucuronide / G3 [extracellular space] <=> atorvastatin-lactone-ether-glucuronide / G3 [periplasm]. atorvastatin-lactone-ether-glucuronide / G3 diffusion extracellular to periplasm, no gene assigned.
- atorvastatin-lactone-ether-glucuronide / G3 [periplasm] + H+ [periplasm] => atorvastatin-lactone-ether-glucuronide / G3 [cytosol] + H+ [cytosol]. Glucuronate transport in via proton symport atorvastatin-lactone-ether-glucuronide / G3, periplasmatic, no gene assigned.
- atorvastatin-lactone [cytosol] => atorvastatin-lactone [periplasm]. beta-glucuronidase reaction product export atorvastatin-lactone, periplasmatic, no gene assigned.
- atorvastatin-lactone [extracellular space] <=> atorvastatin-lactone [periplasm]. atorvastatin-lactone diffusion extracellular to periplasm, no gene assigned.
- Bis-(P-Hydroxy-Phenyl)-Pyridyl-2-Methane Glucuronide [extracellular space] <=> Bis-(P-Hydroxy-Phenyl)-Pyridyl-2-Methane Glucuronide [periplasm]. Bis-(P-Hydroxy-Phenyl)-Pyridyl-2-Methane Glucuronide diffusion extracellular to periplasm, no gene assigned.
- Bis-(P-Hydroxy-Phenyl)-Pyridyl-2-Methane Glucuronide [periplasm] + H+ [periplasm] => Bis-(P-Hydroxy-Phenyl)-Pyridyl-2-Methane Glucuronide [cytosol] + H+ [cytosol]. Glucuronate transport in via proton symport Bis-(P-Hydroxy-Phenyl)-Pyridyl-2-Methane Glucuronide, periplasmatic, no gene assigned.
- (Bis-(P-Hydroxyphenyl)-Pyridyl-2-Methane [cytosol] => (Bis-(P-Hydroxyphenyl)-Pyridyl-2-Methane [periplasm]. beta-glucuronidase reaction product export (Bis-(P-Hydroxyphenyl)-Pyridyl-2-Methane, periplasmatic, no gene assigned.
- (Bis-(P-Hydroxyphenyl)-Pyridyl-2-Methane [extracellular space] <=> (Bis-(P-Hydroxyphenyl)-Pyridyl-2-Methane [periplasm]. (Bis-(P-Hydroxyphenyl)-Pyridyl-2-Methane diffusion extracellular to periplasm, no gene assigned.
- BILR 355 [cytosol] => BILR 355 [periplasm]. beta-glucuronidase reaction product export BILR 355, periplasmatic, no gene assigned.
- BILR 355 [extracellular space] <=> BILR 355 [periplasm]. BILR 355 diffusion extracellular to periplasm, no gene assigned.
- BILR M10 [extracellular space] <=> BILR M10 [periplasm]. BILR M10 diffusion extracellular to periplasm, no gene assigned.
- BILR M10 [periplasm] + H+ [periplasm] => BILR M10 [cytosol] + H+ [cytosol]. Glucuronate transport in via proton symport BILR M10, periplasmatic, no gene assigned.
- BILR M12 [extracellular space] <=> BILR M12 [periplasm]. BILR M12 diffusion extracellular to periplasm, no gene assigned.
- BILR M12 [periplasm] + H+ [periplasm] => BILR M12 [cytosol] + H+ [cytosol]. Glucuronate transport in via proton symport BILR M12, periplasmatic, no gene assigned.
- BILR M14 [cytosol] => BILR M14 [periplasm]. beta-glucuronidase reaction product export BILR M14, periplasmatic, no gene assigned.
- BILR M14 [extracellular space] <=> BILR M14 [periplasm]. BILR M14 diffusion extracellular to periplasm, no gene assigned.
- BILR M15 [extracellular space] <=> BILR M15 [periplasm]. BILR M15 diffusion extracellular to periplasm, no gene assigned.
- BILR M15 [periplasm] + H+ [periplasm] => BILR M15 [cytosol] + H+ [cytosol]. Glucuronate transport in via proton symport BILR M15, periplasmatic, no gene assigned.
- BILR M16 [extracellular space] <=> BILR M16 [periplasm]. BILR M16 diffusion extracellular to periplasm, no gene assigned.
- BILR M16 [periplasm] + H+ [periplasm] => BILR M16 [cytosol] + H+ [cytosol]. Glucuronate transport in via proton symport BILR M16, periplasmatic, no gene assigned.
- BILR M7 [cytosol] => BILR M7 [periplasm]. beta-glucuronidase reaction product export BILR M7, periplasmatic, no gene assigned.
- BILR M7 [extracellular space] <=> BILR M7 [periplasm]. BILR M7 diffusion extracellular to periplasm, no gene assigned.
- Bosentan Glucuronide [extracellular space] <=> Bosentan Glucuronide [periplasm]. Bosentan Glucuronide diffusion extracellular to periplasm, no gene assigned.
- Bosentan Glucuronide [periplasm] + H+ [periplasm] => Bosentan Glucuronide [cytosol] + H+ [cytosol]. Glucuronate transport in via proton symport Bosentan Glucuronide, periplasmatic, no gene assigned.
- Bosentan [cytosol] => Bosentan [periplasm]. beta-glucuronidase reaction product export Bosentan, periplasmatic, no gene assigned.
- Bosentan [extracellular space] <=> Bosentan [periplasm]. Bosentan diffusion extracellular to periplasm, no gene assigned.
- Biotin [extracellular space] <=> Biotin [periplasm]. Biotin diffusion extracellular to periplasm, no gene assigned.
- Biotin [periplasm] <=> Biotin [cytosol]. Biotin uptake via permease (reversible), periplasmatic, no gene assigned.
- butanesulfonate [extracellular space] <=> butanesulfonate [periplasm]. butanesulfonate diffusion extracellular to periplasm, no gene assigned.
- ATP [cytosol] + butanesulfonate [periplasm] + H2O [cytosol] => ADP [cytosol] + butanesulfonate [cytosol] + H+ [cytosol] + phosphate [cytosol]. butanesulfonate transport via ABC system, periplasmatic, no gene assigned.
- Benzamide [periplasm] + H+ [periplasm] <=> Benzamide [cytosol] + H+ [cytosol]. Benzamide transport via proton symport, periplasm, no gene assigned.
- Benzoic Acid Glucuronide [extracellular space] <=> Benzoic Acid Glucuronide [periplasm]. Benzoic Acid Glucuronide diffusion extracellular to periplasm, no gene assigned.
- Benzoic Acid Glucuronide [periplasm] + H+ [periplasm] => Benzoic Acid Glucuronide [cytosol] + H+ [cytosol]. Glucuronate transport in via proton symport Benzoic Acid Glucuronide, periplasmatic, no gene assigned.
- benzoate [cytosol] => benzoate [periplasm]. beta-glucuronidase reaction product export Benzoate, periplasmatic, no gene assigned.
- benzoate [extracellular space] <=> benzoate [periplasm]. benzoate diffusion extracellular to periplasm, no gene assigned.
- chenodeoxycholate [extracellular space] <=> chenodeoxycholate [periplasm]. chenodeoxycholate diffusion extracellular to periplasm, no gene assigned.
- chenodeoxycholate [periplasm] + H+ [periplasm] <=> chenodeoxycholate [cytosol] + H+ [cytosol]. Bile acid transport, chenodeoxycholate, periplasmatic, no gene assigned.
- calcium(2+) [extracellular space] <=> calcium(2+) [periplasm]. calcium(2+) diffusion extracellular to periplasm (EC 3.6.3.8), no gene assigned.
- calcium(2+) [periplasm] + H+ [cytosol] => calcium(2+) [cytosol] + H+ [periplasm]. Calcium transport via proton antiport, irreversible, periplasmatic, no gene assigned.
- S-carboxy ibuprofen glucuronide [extracellular space] <=> S-carboxy ibuprofen glucuronide [periplasm]. S-carboxy ibuprofen glucuronide diffusion extracellular to periplasm, no gene assigned.
- S-carboxy ibuprofen glucuronide [periplasm] + H+ [periplasm] => S-carboxy ibuprofen glucuronide [cytosol] + H+ [cytosol]. Glucuronate transport in via proton symport (in),S-carboxy ibuprofen glucuronide, periplasmatic, no gene assigned.
- S-carboxy ibuprofen [cytosol] => S-carboxy ibuprofen [periplasm]. beta-glucuronidase reaction product export,S-carboxy ibuprofen, periplasmatic, no gene assigned.
- S-carboxy ibuprofen [extracellular space] <=> S-carboxy ibuprofen [periplasm]. S-carboxy ibuprofen diffusion extracellular to periplasm, no gene assigned.
- Cob(I)alamin [extracellular space] <=> Cob(I)alamin [periplasm]. Cob(I)alamin diffusion extracellular to periplasm, no gene assigned.
- ATP [cytosol] + Cob(I)alamin [periplasm] + H2O [cytosol] => ADP [cytosol] + Cob(I)alamin [cytosol] + H+ [cytosol] + phosphate [cytosol]. Cob(1)alamin transport via ABC system, periplasmatic (EC 3.6.3.33), no gene assigned.
- Cob(I)alamin [cytosol] => Cob(I)alamin [periplasm]. Cobalamin secretion, periplasmatic, no gene assigned.
- Cob(II)alamin [extracellular space] <=> Cob(II)alamin [periplasm]. Cob(II)alamin diffusion extracellular to periplasm, no gene assigned.
- ATP [cytosol] + Cob(II)alamin [periplasm] + H2O [cytosol] => ADP [cytosol] + Cob(II)alamin [cytosol] + H+ [cytosol] + phosphate [cytosol]. Cob(II)alamin transport via ABC system, periplasmatic, no gene assigned.
- Carbamazepine Glucuronide [extracellular space] <=> Carbamazepine Glucuronide [periplasm]. Carbamazepine Glucuronide diffusion extracellular to periplasm, no gene assigned.
- Carbamazepine Glucuronide [periplasm] + H+ [periplasm] => Carbamazepine Glucuronide [cytosol] + H+ [cytosol]. Glucuronate transport in via proton symport Carbamazepine Glucuronide, periplasmatic, no gene assigned.
- Carbamazepine [cytosol] => Carbamazepine [periplasm]. beta-glucuronidase reaction product export Carbamazepine, periplasmatic, no gene assigned.
- Carbamazepine [extracellular space] <=> Carbamazepine [periplasm]. Carbamazepine diffusion extracellular to periplasm, no gene assigned.
- ATP [cytosol] + Cadmium [cytosol] + H2O [cytosol] => ADP [cytosol] + Cadmium [periplasm] + H+ [cytosol] + phosphate [cytosol]. cadmium transport out via ABC system, periplasmatic, no gene assigned.
- Cadmium [extracellular space] <=> Cadmium [periplasm]. Cadmium diffusion extracellular to periplasm, no gene assigned.
- CD6168 Glucuronide [extracellular space] <=> CD6168 Glucuronide [periplasm]. CD6168 Glucuronide diffusion extracellular to periplasm, no gene assigned.
- CD6168 Glucuronide [periplasm] + H+ [periplasm] => CD6168 Glucuronide [cytosol] + H+ [cytosol]. Glucuronate transport in via proton symport CD6168 Glucuronide, periplasmatic, no gene assigned.
- CD6168 [cytosol] => CD6168 [periplasm]. beta-glucuronidase reaction product export CD6168, periplasmatic, no gene assigned.
- CD6168 [extracellular space] <=> CD6168 [periplasm]. CD6168 diffusion extracellular to periplasm, no gene assigned.
- cellobiose [extracellular space] <=> cellobiose [periplasm]. cellobiose diffusion extracellular to periplasm, no gene assigned.
- cellobiose [periplasm] + Phosphoenolpyruvate [cytosol] => 6-Phospho-beta-D-glucosyl-(1,4)-D-glucose [cytosol] + Pyruvate [cytosol]. cellobiose transport via PEPPyr PTS, periplasmatic, no gene assigned.
- L-cysteinylglycine [extracellular space] <=> L-cysteinylglycine [periplasm]. L-cysteinylglycine diffusion extracellular to periplasm, no gene assigned.
- ATP [cytosol] + L-cysteinylglycine [periplasm] + H2O [cytosol] => ADP [cytosol] + L-cysteinylglycine [cytosol] + H+ [cytosol] + phosphate [cytosol]. L-cysteinylglycine transport via ABC system, periplasmatic, no gene assigned.
- Chloramphenicol 3-Glucuronide [extracellular space] <=> Chloramphenicol 3-Glucuronide [periplasm]. Chloramphenicol 3-Glucuronide diffusion extracellular to periplasm, no gene assigned.
- Chloramphenicol 3-Glucuronide [periplasm] + H+ [periplasm] => Chloramphenicol 3-Glucuronide [cytosol] + H+ [cytosol]. Glucuronate transport in via proton symport Chloramphenicol 3-Glucuronide, periplasmatic, no gene assigned.
- Chloramphenicol [cytosol] => Chloramphenicol [periplasm]. beta-glucuronidase reaction product export Chloramphenicol, periplasmatic, no gene assigned.
- Chloramphenicol [extracellular space] <=> Chloramphenicol [periplasm]. Chloramphenicol diffusion extracellular to periplasm, no gene assigned.
- Cholate [extracellular space] <=> Cholate [periplasm]. Cholate diffusion extracellular to periplasm, no gene assigned.
- Cholate [periplasm] + H+ [periplasm] <=> Cholate [cytosol] + H+ [cytosol]. Bile acid transport, cholate, periplasmatic, no gene assigned.
- Choline [extracellular space] <=> Choline [periplasm]. Choline diffusion extracellular to periplasm, no gene assigned.
- Choline [periplasm] + H+ [periplasm] <=> Choline [cytosol] + H+ [cytosol]. choline transport via proton symport, reversible, periplasmatic, no gene assigned.
- Citrate [extracellular space] <=> Citrate [periplasm]. Citrate diffusion extracellular to periplasm, no gene assigned.
- Citrate [periplasm] + Succinate [cytosol] <=> Citrate [cytosol] + Succinate [periplasm]. Citrate transport via succinate antiport, periplasmatic, no gene assigned.
- 2 H+ [periplasm] + Succinate [periplasm] => 2 H+ [cytosol] + Succinate [cytosol]. succinate transport via proton symport (2 H), periplasmatic, no gene assigned.
- Succinate [cytosol] <=> Succinate [periplasm]. Succinate transport via diffusion, periplasmatic, no gene assigned.
- 3 H+ [periplasm] + Succinate [periplasm] => 3 H+ [cytosol] + Succinate [cytosol]. Succintate transport via proton symport (3 H), periplasmatic, no gene assigned.
- Succinate [extracellular space] <=> Succinate [periplasm]. Succinate diffusion extracellular to periplasm, no gene assigned.
- Carboxycelecoxib Glucuronide [extracellular space] <=> Carboxycelecoxib Glucuronide [periplasm]. Carboxycelecoxib Glucuronide diffusion extracellular to periplasm, no gene assigned.
- Carboxycelecoxib Glucuronide [periplasm] + H+ [periplasm] => Carboxycelecoxib Glucuronide [cytosol] + H+ [cytosol]. Glucuronate transport in via proton symport Carboxycelecoxib Glucuronide, periplasmatic, no gene assigned.
- Carboxycelecoxib [cytosol] => Carboxycelecoxib [periplasm]. beta-glucuronidase reaction product export Carboxycelecoxib, periplasmatic, no gene assigned.
- Carboxycelecoxib [extracellular space] <=> Carboxycelecoxib [periplasm]. Carboxycelecoxib diffusion extracellular to periplasm, no gene assigned.
- Celecoxib Glucuronide [extracellular space] <=> Celecoxib Glucuronide [periplasm]. Celecoxib Glucuronide diffusion extracellular to periplasm, no gene assigned.
- Celecoxib Glucuronide [periplasm] + H+ [periplasm] => Celecoxib Glucuronide [cytosol] + H+ [cytosol]. Glucuronate transport in via proton symport Celecoxib Glucuronide, periplasmatic, no gene assigned.
- Celecoxib [cytosol] => Celecoxib [periplasm]. beta-glucuronidase reaction product export Celecoxib, periplasmatic, no gene assigned.
- Celecoxib [extracellular space] <=> Celecoxib [periplasm]. Celecoxib diffusion extracellular to periplasm, no gene assigned.
- Clopidogrel Carboxylic Acid [cytosol] => Clopidogrel Carboxylic Acid [periplasm]. beta-glucuronidase reaction product export Clopidogrel Carboxylic Acid, periplasmatic, no gene assigned.
- Clopidogrel Carboxylic Acid [extracellular space] <=> Clopidogrel Carboxylic Acid [periplasm]. Clopidogrel Carboxylic Acid diffusion extracellular to periplasm, no gene assigned.
- Clopidogrel Acyl-Beta-D-Glucuronide [extracellular space] <=> Clopidogrel Acyl-Beta-D-Glucuronide [periplasm]. Clopidogrel Acyl-Beta-D-Glucuronide diffusion extracellular to periplasm, no gene assigned.
- Clopidogrel Acyl-Beta-D-Glucuronide [periplasm] + H+ [periplasm] => Clopidogrel Acyl-Beta-D-Glucuronide [cytosol] + H+ [cytosol]. Glucuronate transport in via proton symport Clopidogrel Acyl-Beta-D-Glucuronide, periplasmatic, no gene assigned.
- Chloride [extracellular space] <=> Chloride [periplasm]. Chloride diffusion extracellular to periplasm, no gene assigned.
- Chloride [periplasm] <=> Chloride [cytosol]. Major Facilitator(MFS) TCDB:2.A.1.14.6, periplasmatic, no gene assigned.
- CO2 [extracellular space] <=> CO2 [periplasm]. carbon dioxide diffusion extracellular to periplasm, no gene assigned.
- CO2 [periplasm] <=> CO2 [cytosol]. CO2 Transporter via Diffusion, periplasmatic, no gene assigned.
- Co2+ [extracellular space] <=> Co2+ [periplasm]. Co2+ diffusion extracellular to periplasm, no gene assigned.
- Co2+ [cytosol] <=> Co2+ [periplasm]. cobalt transport in/out via permease (no H+), periplasmatic, no gene assigned.
- L-Carnitine [extracellular space] <=> L-Carnitine [periplasm]. L-Carnitine diffusion extracellular to periplasm, no gene assigned.
- L-Carnitine [periplasm] + gamma-butyrobetaine [cytosol] <=> L-Carnitine [cytosol] + gamma-butyrobetaine [periplasm]. Carnitine/butyrobetaine antiporter, periplasmatic, no gene assigned.
- gamma-butyrobetaine [extracellular space] <=> gamma-butyrobetaine [periplasm]. gamma-butyrobetaine diffusion extracellular to periplasm, no gene assigned.
- cerivastatin-M1 [cytosol] => cerivastatin-M1 [periplasm]. beta-glucuronidase reaction product export cerivastatin-M1, periplasmatic, no gene assigned.
- cerivastatin-M1 [extracellular space] <=> cerivastatin-M1 [periplasm]. cerivastatin-M1 diffusion extracellular to periplasm, no gene assigned.
- cerivastatin-M23 [cytosol] => cerivastatin-M23 [periplasm]. beta-glucuronidase reaction product export cerivastatin-M23, periplasmatic, no gene assigned.
- cerivastatin-M23 [extracellular space] <=> cerivastatin-M23 [periplasm]. cerivastatin-M23 diffusion extracellular to periplasm, no gene assigned.
- cytosine [extracellular space] <=> cytosine [periplasm]. cytosine diffusion extracellular to periplasm, no gene assigned.
- cytosine [periplasm] + H+ [periplasm] => cytosine [cytosol] + H+ [cytosol]. cytosine transport in via proton symport, periplasmatic, no gene assigned.
- crotonobetaine [extracellular space] <=> crotonobetaine [periplasm]. crotonobetaine diffusion extracellular to periplasm, no gene assigned.
- crotonobetaine [cytosol] => crotonobetaine [periplasm]. Crotonobetaine transport, periplasmatic, no gene assigned.
- Cu2+ [extracellular space] <=> Cu2+ [periplasm]. Cu2+ diffusion extracellular to periplasm, no gene assigned.
- ATP [cytosol] + Cu2+ [periplasm] + H2O [cytosol] => ADP [cytosol] + Cu2+ [cytosol] + H+ [cytosol] + phosphate [cytosol]. Copper transport via ABC system, periplasmatic, no gene assigned.

Subsystem: Transport, periplasmatic